One subsystem of model_Cauris2020 (icakin/Candidas), a genome-scale metabolic model of an organism or community that the file does not name: 12 reactions and 14 genes.

- C00003_NAD+ + C00449_N6-(L-1,3-Dicarboxypropyl)-L-lysine + C00001 ⇌ C00026_2-Oxoglutarate + C00004_NADH + C00080_H+ + C00047_L-Lysine in the cytoplasmic. N6-(L-1,3-Dicarboxypropyl)-L-lysine + NAD+ + H2O <=> L-Lysine + 2-Oxoglutarate + NADH + H+ (EC 1.5.1.7), encoded by XP_025340359.1. KEGG R00715.
- C01149_4-Trimethylammoniobutanal + C00003_NAD+ + C00001 ⇌ C00004_NADH + C00080_H+ + C01181_4-Trimethylammoniobutanoate in the cytoplasmic. 4-Trimethylammoniobutanal + NAD+ + H2O <=> 4-Trimethylammoniobutanoate + NADH + H+ (EC 1.2.1.47, 1.2.1.3), encoded by XP_025340335.1 or XP_025343288.1 or XP_025343693.1. KEGG R03283.
- C00010_CoA + C00322_2-Oxoadipate + C00003_NAD+ ⇌ C00004_NADH + C00527_Glutaryl-CoA + C00080_H+ + C00011 in the cytoplasmic. 2-Oxoadipate + CoA + NAD+ <=> Glutaryl-CoA + CO2 + NADH + H+ (EC 2.3.1.61), encoded by XP_025339830.1 or XP_025340084.1. KEGG R01933.
- C00007_Oxygen + C00026_2-Oxoglutarate + C00080_H+ + C03793_N6,N6,N6-Trimethyl-L-lysine ⇌ C00042_Succinate + C01259_(3S)-3-Hydroxy-N6,N6,N6-trimethyl-L-lysine + C00011 in the cytoplasmic. N6,N6,N6-Trimethyl-L-lysine + 2-Oxoglutarate + Oxygen <=> (3S)-3-Hydroxy-N6,N6,N6-trimethyl-L-lysine + Succinate + CO2 (EC 1.14.11.8), encoded by XP_025339677.1. KEGG R03451.
- C00006_NADP+ + C00449_N6-(L-1,3-Dicarboxypropyl)-L-lysine + C00001 ⇌ C04076_L-2-Aminoadipate 6-semialdehyde + C00005_NADPH + C00080_H+ + C00025_L-Glutamate in the cytoplasmic. N6-(L-1,3-Dicarboxypropyl)-L-lysine + NADP+ + H2O <=> L-Glutamate + L-2-Aminoadipate 6-semialdehyde + NADPH + H+ (EC 1.5.1.10), encoded by XP_025343500.1. KEGG R02315.
- C00956_L-2-Aminoadipate + C00026_2-Oxoglutarate ⇌ C00322_2-Oxoadipate + C00025_L-Glutamate in the cytoplasmic. L-2-Aminoadipate + 2-Oxoglutarate <=> 2-Oxoadipate + L-Glutamate (EC 2.6.1.39), encoded by XP_025340820.1. KEGG R01939.
- C05545_Protein N6,N6-dimethyl-L-lysine + C00019_S-Adenosyl-L-methionine + C00080_H+ ⇌ C05546_Protein N6,N6,N6-trimethyl-L-lysine + C00021_S-Adenosyl-L-homocysteine in the cytoplasmic. S-Adenosyl-L-methionine + Protein N6,N6-dimethyl-L-lysine <=> S-Adenosyl-L-homocysteine + Protein N6,N6,N6-trimethyl-L-lysine (EC 2.1.1.358, 2.1.1.359, 2.1.1.360, 2.1.1.354, 2.1.1.355, 2.1.1.356, 2.1.1.59, 2.1.1.60), encoded by XP_025340045.1 or XP_025340588.1 or XP_025342033.1. KEGG R04867.
- C00019_S-Adenosyl-L-methionine + C05544_Protein N6-methyl-L-lysine ⇌ C05545_Protein N6,N6-dimethyl-L-lysine + C00021_S-Adenosyl-L-homocysteine in the cytoplasmic. S-Adenosyl-L-methionine + Protein N6-methyl-L-lysine <=> S-Adenosyl-L-homocysteine + Protein N6,N6-dimethyl-L-lysine (EC 2.1.1.359, 2.1.1.362, 2.1.1.360, 2.1.1.354, 2.1.1.355, 2.1.1.356, 2.1.1.357, 2.1.1.59, 2.1.1.60), encoded by XP_025340045.1 or XP_025340588.1 or XP_025342033.1. KEGG R04866.
- C02188_Protein lysine + C00019_S-Adenosyl-L-methionine ⇌ C05544_Protein N6-methyl-L-lysine + C00021_S-Adenosyl-L-homocysteine in the cytoplasmic. Protein lysine + S-Adenosyl-L-methionine <=> Protein N6-methyl-L-lysine + S-Adenosyl-L-homocysteine (EC 2.1.1.359, 2.1.1.361, 2.1.1.360, 2.1.1.354, 2.1.1.355, 2.1.1.356, 2.1.1.357, 2.1.1.59, 2.1.1.60), encoded by XP_025340045.1 or XP_025340588.1 or XP_025342033.1. KEGG R03875.
- C04076_L-2-Aminoadipate 6-semialdehyde + C00006_NADP+ + C00001 → C00956_L-2-Aminoadipate + C00005_NADPH + C00080_H+ in the cytoplasmic. L-2-Aminoadipate 6-semialdehyde + NADP+ + H2O => L-2-Aminoadipate + NADPH + H+ (EC 1.2.1.31), no gene assigned. KEGG R03103.
- C04076_L-2-Aminoadipate 6-semialdehyde + C00003_NAD+ + C00001 → C00956_L-2-Aminoadipate + C00004_NADH + C00080_H+ in the cytoplasmic. L-2-Aminoadipate 6-semialdehyde + NAD+ + H2O => L-2-Aminoadipate + NADH + H+ (EC 1.2.1.31), no gene assigned. KEGG R03102.
- 2 C00024_Acetyl-CoA → C00010_CoA + C00332_Acetoacetyl-CoA in the cytoplasmic. 2 Acetyl-CoA => CoA + Acetoacetyl-CoA (EC 2.3.1.9, 2.3.1.16), encoded by XP_025343189.1 or XP_025344328.1. KEGG R00238.

Genes: XP_025340045.1, XP_025340588.1, XP_025342033.1, XP_025340359.1, XP_025343500.1, XP_025340335.1, XP_025343288.1, XP_025343693.1, XP_025343189.1, XP_025344328.1, XP_025339677.1, XP_025339830.1, XP_025340084.1, XP_025340820.1

Subsystem: Lysine degradation